GCA_900475675.1 (dienerlab/2026_strain_course): NAD salvage pathway I (PNC VI cycle)
Organism: an organism or community that the file does not name
8 reactions and 5 genes.

- H2O + NAD => 2 H+ + AMP + Nicotinamide ribonucleotide in the cytosol. NAD+ phosphohydrolase (EC 3.6.1.23, 3.6.1.9), encoded by LS483403_1_1614. KEGG R00103; MetaNetX MNXR101861.
- ATP + Nicotinamide ribonucleotide <=> PPi + NAD in the cytosol. ATP:nicotinamide-nucleotide adenylyltransferase (EC 2.7.7.18), encoded by LS483403_1_1426. KEGG R00137; MetaNetX MNXR95841.
- H2O + Nicotinamide => NH3 + Niacin in the cytosol. Nicotinamide amidohydrolase (EC 3.5.1.19), encoded by LS483403_1_1436. KEGG R01268; MetaNetX MNXR101977.
- PRPP + Niacin => PPi + Nicotinate ribonucleotide in the cytosol. Nicotinate D-ribonucleotide:diphosphate phosphoribosyltransferase (EC 6.3.4.21), encoded by LS483403_1_355.
- ATP + Nicotinate ribonucleotide <=> PPi + Deamido-NAD in the cytosol. ATP:nicotinamide-nucleotide adenylyltransferase (EC 2.7.7.18), encoded by LS483403_1_1426. KEGG R03005; MetaNetX MNXR101978.
- ATP + NH3 + Deamido-NAD => PPi + 2 H+ + NAD + AMP in the cytosol. deamido-NAD+:ammonia ligase (AMP-forming) (EC 6.3.1.5), encoded by LS483403_1_356. KEGG R00189; MetaNetX MNXR101897.
- H2O + Deamido-NAD => 2 H+ + AMP + Nicotinate ribonucleotide in the cytosol. Deamino-NAD+ nucleotidohydrolase (EC 3.6.1.23, 3.6.1.9), encoded by LS483403_1_1614. KEGG R03004; MetaNetX MNXR97624.
- H2O + ATP + PRPP + Niacin => PPi + Phosphate + H+ + ADP + Nicotinate ribonucleotide in the cytosol. nicotinic acid mononucleotide pyrophosphorylase (EC 6.3.4.21), encoded by LS483403_1_355. KEGG R01724; MetaNetX MNXR101909.

Genes: LS483403_1_1614, LS483403_1_1426, LS483403_1_356, LS483403_1_1436, LS483403_1_355